A KEGG organism pathway
Organism: Morus notabilis (Eukaryotes > Plants > Eudicots > Mulberry family)
Genes are placed on KEGG's reference pathway by orthology. The organism may not use every step.
Only part of this genome's gene assignments is listed here.

Reaction sequence 1
1. Acetyl-[acyl-carrier protein] + Malonyl-[acyl-carrier protein] => Acetoacetyl-[acp]. Acetyl-[acyl-carrier protein] + Malonyl-[acyl-carrier protein] <=> Acetoacetyl-[acp] + CO2 + Acyl-carrier protein (R04355, EC 2.3.1.179). Catalysed by 3-oxoacyl-[acyl-carrier-protein] synthase II: 112090694, 21386680, 21387556, 21387597, 21388524, 21404549.
2. Acetoacetyl-[acp] => (3R)-3-Hydroxybutanoyl-[acyl-carrier protein]. (3R)-3-Hydroxybutanoyl-[acyl-carrier protein] + NADP+ <=> Acetoacetyl-[acp] + NADPH + H+ (R04533, EC 1.1.1.100). Catalysed by 3-oxoacyl-[acyl-carrier protein] reductase: 112091016, 21386391, 21390154, 21390323.
3. (3R)-3-Hydroxybutanoyl-[acyl-carrier protein] => But-2-enoyl-[acyl-carrier protein]. (3R)-3-Hydroxybutanoyl-[acyl-carrier protein] <=> But-2-enoyl-[acyl-carrier protein] + H2O (R04428, EC 4.2.1.59). Catalysed by 3-hydroxyacyl-[acyl-carrier-protein] dehydratase: 21399647, 21406870.
4. But-2-enoyl-[acyl-carrier protein] => Butyryl-[acp]. Butyryl-[acp] + NAD+ <=> But-2-enoyl-[acyl-carrier protein] + NADH + H+ (R04429, EC 1.3.1.9). Catalysed by enoyl-[acyl-carrier protein] reductase I: 21400995, 21401382. Alternatively: Butyryl-[acp] + NADP+ <=> But-2-enoyl-[acyl-carrier protein] + NADPH + H+ (R04430, EC 1.3.1.10, 1.3.1.-). Catalysed by enoyl-[acyl-carrier protein] reductase I: 21400995, 21401382; mitochondrial enoyl-[acyl-carrier protein] reductase / trans-2-enoyl-CoA reductase: 21394456.
5. Butyryl-[acp] + Malonyl-[acyl-carrier protein] => 3-Oxohexanoyl-[acp]. Butyryl-[acp] + Malonyl-[acyl-carrier protein] <=> 3-Oxohexanoyl-[acp] + CO2 + Acyl-carrier protein (R04952, EC 2.3.1.179). Catalysed by 3-oxoacyl-[acyl-carrier-protein] synthase II: 112090694, 21386680, 21387556, 21387597, 21388524, 21404549.
6. 3-Oxohexanoyl-[acp] => (3R)-3-Hydroxyhexanoyl-[acyl-carrier protein]. (3R)-3-Hydroxyhexanoyl-[acyl-carrier protein] + NADP+ <=> 3-Oxohexanoyl-[acp] + NADPH + H+ (R04953, EC 1.1.1.100). Catalysed by 3-oxoacyl-[acyl-carrier protein] reductase: 112091016, 21386391, 21390154, 21390323.
7. (3R)-3-Hydroxyhexanoyl-[acyl-carrier protein] => trans-Hex-2-enoyl-[acp]. (3R)-3-Hydroxyhexanoyl-[acyl-carrier protein] <=> trans-Hex-2-enoyl-[acp] + H2O (R04954, EC 4.2.1.59). Catalysed by 3-hydroxyacyl-[acyl-carrier-protein] dehydratase: 21399647, 21406870.
8. trans-Hex-2-enoyl-[acp] => Hexanoyl-[acp]. Hexanoyl-[acp] + NAD+ <=> trans-Hex-2-enoyl-[acp] + NADH + H+ (R04955, EC 1.3.1.9). Catalysed by enoyl-[acyl-carrier protein] reductase I: 21400995, 21401382. Alternatively: Hexanoyl-[acp] + NADP+ <=> trans-Hex-2-enoyl-[acp] + NADPH + H+ (R04956, EC 1.3.1.10, 1.3.1.-). Catalysed by enoyl-[acyl-carrier protein] reductase I: 21400995, 21401382; mitochondrial enoyl-[acyl-carrier protein] reductase / trans-2-enoyl-CoA reductase: 21394456.
9. Hexanoyl-[acp] + Malonyl-[acyl-carrier protein] => 3-Oxooctanoyl-[acp]. Hexanoyl-[acp] + Malonyl-[acyl-carrier protein] <=> 3-Oxooctanoyl-[acp] + CO2 + Acyl-carrier protein (R04957, EC 2.3.1.179). Catalysed by 3-oxoacyl-[acyl-carrier-protein] synthase II: 112090694, 21386680, 21387556, 21387597, 21388524, 21404549.
10. 3-Oxooctanoyl-[acp] => (3R)-3-Hydroxyoctanoyl-[acyl-carrier protein]. (3R)-3-Hydroxyoctanoyl-[acyl-carrier protein] + NADP+ <=> 3-Oxooctanoyl-[acp] + NADPH + H+ (R04536, EC 1.1.1.100). Catalysed by 3-oxoacyl-[acyl-carrier protein] reductase: 112091016, 21386391, 21390154, 21390323.
11. (3R)-3-Hydroxyoctanoyl-[acyl-carrier protein] => trans-Oct-2-enoyl-[acp]. (3R)-3-Hydroxyoctanoyl-[acyl-carrier protein] <=> trans-Oct-2-enoyl-[acp] + H2O (R04537, EC 4.2.1.59). Catalysed by 3-hydroxyacyl-[acyl-carrier-protein] dehydratase: 21399647, 21406870.
12. trans-Oct-2-enoyl-[acp] => Octanoyl-[acp]. Octanoyl-[acp] + NAD+ <=> trans-Oct-2-enoyl-[acp] + NADH + H+ (R04958, EC 1.3.1.9). Catalysed by enoyl-[acyl-carrier protein] reductase I: 21400995, 21401382. Alternatively: Octanoyl-[acp] + NADP+ <=> trans-Oct-2-enoyl-[acp] + NADPH + H+ (R04959, EC 1.3.1.10, 1.3.1.-). Catalysed by enoyl-[acyl-carrier protein] reductase I: 21400995, 21401382; mitochondrial enoyl-[acyl-carrier protein] reductase / trans-2-enoyl-CoA reductase: 21394456.
13. Octanoyl-[acp] + Malonyl-[acyl-carrier protein] => 3-Oxodecanoyl-[acp]. Octanoyl-[acp] + Malonyl-[acyl-carrier protein] <=> 3-Oxodecanoyl-[acp] + CO2 + Acyl-carrier protein (R04960, EC 2.3.1.179). Catalysed by 3-oxoacyl-[acyl-carrier-protein] synthase II: 112090694, 21386680, 21387556, 21387597, 21388524, 21404549.
14. 3-Oxodecanoyl-[acp] => (3R)-3-Hydroxydecanoyl-[acyl-carrier protein]. (3R)-3-Hydroxydecanoyl-[acyl-carrier protein] + NADP+ <=> 3-Oxodecanoyl-[acp] + NADPH (R04534, EC 1.1.1.100). Catalysed by 3-oxoacyl-[acyl-carrier protein] reductase: 112091016, 21386391, 21390154, 21390323.
15. (3R)-3-Hydroxydecanoyl-[acyl-carrier protein] => trans-Dec-2-enoyl-[acp]. (3R)-3-Hydroxydecanoyl-[acyl-carrier protein] <=> trans-Dec-2-enoyl-[acp] + H2O (R04535, EC 4.2.1.59). Catalysed by 3-hydroxyacyl-[acyl-carrier-protein] dehydratase: 21399647, 21406870.
16. trans-Dec-2-enoyl-[acp] => Decanoyl-[acp]. Decanoyl-[acp] + NAD+ <=> trans-Dec-2-enoyl-[acp] + NADH + H+ (R04961, EC 1.3.1.9). Catalysed by enoyl-[acyl-carrier protein] reductase I: 21400995, 21401382. Alternatively: Decanoyl-[acp] + NADP+ <=> trans-Dec-2-enoyl-[acp] + NADPH + H+ (R04962, EC 1.3.1.10, 1.3.1.-). Catalysed by enoyl-[acyl-carrier protein] reductase I: 21400995, 21401382; mitochondrial enoyl-[acyl-carrier protein] reductase / trans-2-enoyl-CoA reductase: 21394456.
17. Decanoyl-[acp] + Malonyl-[acyl-carrier protein] => 3-Oxododecanoyl-[acp]. Decanoyl-[acp] + Malonyl-[acyl-carrier protein] <=> 3-Oxododecanoyl-[acp] + CO2 + Acyl-carrier protein (R04963, EC 2.3.1.179). Catalysed by 3-oxoacyl-[acyl-carrier-protein] synthase II: 112090694, 21386680, 21387556, 21387597, 21388524, 21404549.
18. 3-Oxododecanoyl-[acp] => (3R)-3-Hydroxydodecanoyl-[acyl-carrier protein]. (3R)-3-Hydroxydodecanoyl-[acyl-carrier protein] + NADP+ <=> 3-Oxododecanoyl-[acp] + NADPH + H+ (R04964, EC 1.1.1.100). Catalysed by 3-oxoacyl-[acyl-carrier protein] reductase: 112091016, 21386391, 21390154, 21390323.
19. (3R)-3-Hydroxydodecanoyl-[acyl-carrier protein] => trans-Dodec-2-enoyl-[acp]. (3R)-3-Hydroxydodecanoyl-[acyl-carrier protein] <=> trans-Dodec-2-enoyl-[acp] + H2O (R04965, EC 4.2.1.59). Catalysed by 3-hydroxyacyl-[acyl-carrier-protein] dehydratase: 21399647, 21406870.
20. trans-Dodec-2-enoyl-[acp] => Dodecanoyl-[acyl-carrier protein]. Dodecanoyl-[acyl-carrier protein] + NAD+ <=> trans-Dodec-2-enoyl-[acp] + NADH + H+ (R04724, EC 1.3.1.9). Catalysed by enoyl-[acyl-carrier protein] reductase I: 21400995, 21401382. Alternatively: Dodecanoyl-[acyl-carrier protein] + NADP+ <=> trans-Dodec-2-enoyl-[acp] + NADPH + H+ (R04725, EC 1.3.1.10, 1.3.1.-). Catalysed by enoyl-[acyl-carrier protein] reductase I: 21400995, 21401382; mitochondrial enoyl-[acyl-carrier protein] reductase / trans-2-enoyl-CoA reductase: 21394456.
21. Dodecanoyl-[acyl-carrier protein] + Malonyl-[acyl-carrier protein] => 3-Oxotetradecanoyl-[acp]. Dodecanoyl-[acyl-carrier protein] + Malonyl-[acyl-carrier protein] <=> 3-Oxotetradecanoyl-[acp] + CO2 + Acyl-carrier protein (R04726, EC 2.3.1.179). Catalysed by 3-oxoacyl-[acyl-carrier-protein] synthase II: 112090694, 21386680, 21387556, 21387597, 21388524, 21404549.
22. 3-Oxotetradecanoyl-[acp] => (3R)-3-Hydroxytetradecanoyl-[acyl-carrier protein]. (3R)-3-Hydroxytetradecanoyl-[acyl-carrier protein] + NADP+ <=> 3-Oxotetradecanoyl-[acp] + NADPH + H+ (R04566, EC 1.1.1.100). Catalysed by 3-oxoacyl-[acyl-carrier protein] reductase: 112091016, 21386391, 21390154, 21390323.
23. (3R)-3-Hydroxytetradecanoyl-[acyl-carrier protein] => trans-Tetradec-2-enoyl-[acp]. (3R)-3-Hydroxytetradecanoyl-[acyl-carrier protein] <=> trans-Tetradec-2-enoyl-[acp] + H2O (R04568, EC 4.2.1.59). Catalysed by 3-hydroxyacyl-[acyl-carrier-protein] dehydratase: 21399647, 21406870.
24. trans-Tetradec-2-enoyl-[acp] => Tetradecanoyl-[acp]. Tetradecanoyl-[acp] + NAD+ <=> trans-Tetradec-2-enoyl-[acp] + NADH + H+ (R04966, EC 1.3.1.9). Catalysed by enoyl-[acyl-carrier protein] reductase I: 21400995, 21401382. Alternatively: Tetradecanoyl-[acp] + NADP+ <=> trans-Tetradec-2-enoyl-[acp] + NADPH + H+ (R04967, EC 1.3.1.10, 1.3.1.-). Catalysed by enoyl-[acyl-carrier protein] reductase I: 21400995, 21401382; mitochondrial enoyl-[acyl-carrier protein] reductase / trans-2-enoyl-CoA reductase: 21394456.
25. Tetradecanoyl-[acp] + Malonyl-[acyl-carrier protein] => 3-Oxohexadecanoyl-[acp]. Tetradecanoyl-[acp] + Malonyl-[acyl-carrier protein] <=> 3-Oxohexadecanoyl-[acp] + CO2 + Acyl-carrier protein (R04968, EC 2.3.1.179). Catalysed by 3-oxoacyl-[acyl-carrier-protein] synthase II: 112090694, 21386680, 21387556, 21387597, 21388524, 21404549.
26. 3-Oxohexadecanoyl-[acp] => (3R)-3-Hydroxypalmitoyl-[acyl-carrier protein]. (3R)-3-Hydroxypalmitoyl-[acyl-carrier protein] + NADP+ <=> 3-Oxohexadecanoyl-[acp] + NADPH + H+ (R04543, EC 1.1.1.100). Catalysed by 3-oxoacyl-[acyl-carrier protein] reductase: 112091016, 21386391, 21390154, 21390323.
27. (3R)-3-Hydroxypalmitoyl-[acyl-carrier protein] => trans-Hexadec-2-enoyl-[acp]. (3R)-3-Hydroxypalmitoyl-[acyl-carrier protein] <=> trans-Hexadec-2-enoyl-[acp] + H2O (R04544, EC 4.2.1.59). Catalysed by 3-hydroxyacyl-[acyl-carrier-protein] dehydratase: 21399647, 21406870.
28. trans-Hexadec-2-enoyl-[acp] => Hexadecanoyl-[acp]. Hexadecanoyl-[acp] + NAD+ <=> trans-Hexadec-2-enoyl-[acp] + NADH + H+ (R04969, EC 1.3.1.9). Catalysed by enoyl-[acyl-carrier protein] reductase I: 21400995, 21401382. Alternatively: Hexadecanoyl-[acp] + NADP+ <=> trans-Hexadec-2-enoyl-[acp] + NADPH + H+ (R04970, EC 1.3.1.10, 1.3.1.-). Catalysed by enoyl-[acyl-carrier protein] reductase I: 21400995, 21401382; mitochondrial enoyl-[acyl-carrier protein] reductase / trans-2-enoyl-CoA reductase: 21394456.

Reaction sequence 2
1. Palmitoyl-CoA => trans-Hexadec-2-enoyl-CoA. Palmitoyl-CoA + FAD <=> trans-Hexadec-2-enoyl-CoA + FADH2 (R01279, EC 1.3.3.6, 1.3.8.7). Catalysed by acyl-CoA oxidase: 21385736, 21399447, 21399633, 21406821, 21406822; acyl-CoA dehydrogenase: 21386817.
2. trans-Hexadec-2-enoyl-CoA <=> (S)-3-Hydroxyhexadecanoyl-CoA. (S)-3-Hydroxyhexadecanoyl-CoA <=> trans-Hexadec-2-enoyl-CoA + H2O (R04738, EC 4.2.1.17). Catalysed by enoyl-CoA hydratase: 21392597; enoyl-CoA hydratase/3-hydroxyacyl-CoA dehydrogenase: 21384821, 21386066, 21386067, 21390618.
3. (S)-3-Hydroxyhexadecanoyl-CoA <=> 3-Oxopalmitoyl-CoA. (S)-3-Hydroxyhexadecanoyl-CoA + NAD+ <=> 3-Oxopalmitoyl-CoA + NADH + H+ (R04737, EC 1.1.1.211, 1.1.1.35). Catalysed by enoyl-CoA hydratase/3-hydroxyacyl-CoA dehydrogenase: 21384821, 21386066, 21386067, 21390618.
4. 3-Oxopalmitoyl-CoA <=> Tetradecanoyl-CoA + Acetyl-CoA. Tetradecanoyl-CoA + Acetyl-CoA <=> CoA + 3-Oxopalmitoyl-CoA (R03991, EC 2.3.1.16). Catalysed by acetyl-CoA acyltransferase 1: 21398290, 21400904.
5. Tetradecanoyl-CoA => trans-Tetradec-2-enoyl-CoA. Tetradecanoyl-CoA + FAD <=> trans-Tetradec-2-enoyl-CoA + FADH2 (R03990, EC 1.3.3.6, 1.3.8.7). Catalysed by acyl-CoA oxidase: 21385736, 21399447, 21399633, 21406821, 21406822; acyl-CoA dehydrogenase: 21386817.
6. trans-Tetradec-2-enoyl-CoA <=> (S)-3-Hydroxytetradecanoyl-CoA. (S)-3-Hydroxytetradecanoyl-CoA <=> trans-Tetradec-2-enoyl-CoA + H2O (R04740, EC 4.2.1.17). Catalysed by enoyl-CoA hydratase: 21392597; enoyl-CoA hydratase/3-hydroxyacyl-CoA dehydrogenase: 21384821, 21386066, 21386067, 21390618.
7. (S)-3-Hydroxytetradecanoyl-CoA <=> 3-Oxotetradecanoyl-CoA. (S)-3-Hydroxytetradecanoyl-CoA + NAD+ <=> 3-Oxotetradecanoyl-CoA + NADH (R04739, EC 1.1.1.211, 1.1.1.35). Catalysed by enoyl-CoA hydratase/3-hydroxyacyl-CoA dehydrogenase: 21384821, 21386066, 21386067, 21390618.
8. 3-Oxotetradecanoyl-CoA <=> Lauroyl-CoA + Acetyl-CoA. Lauroyl-CoA + Acetyl-CoA <=> CoA + 3-Oxotetradecanoyl-CoA (R03858, EC 2.3.1.16). Catalysed by acetyl-CoA acyltransferase 1: 21398290, 21400904.
9. Lauroyl-CoA => 2-trans-Dodecenoyl-CoA. Lauroyl-CoA + FAD <=> 2-trans-Dodecenoyl-CoA + FADH2 (R03857, EC 1.3.3.6, 1.3.8.7). Catalysed by acyl-CoA oxidase: 21385736, 21399447, 21399633, 21406821, 21406822; acyl-CoA dehydrogenase: 21386817.
10. 2-trans-Dodecenoyl-CoA <=> (S)-3-Hydroxydodecanoyl-CoA. (S)-3-Hydroxydodecanoyl-CoA <=> 2-trans-Dodecenoyl-CoA + H2O (R04170, EC 4.2.1.17). Catalysed by enoyl-CoA hydratase: 21392597; enoyl-CoA hydratase/3-hydroxyacyl-CoA dehydrogenase: 21384821, 21386066, 21386067, 21390618.
11. (S)-3-Hydroxydodecanoyl-CoA <=> 3-Oxododecanoyl-CoA. (S)-3-Hydroxydodecanoyl-CoA + NAD+ <=> 3-Oxododecanoyl-CoA + NADH + H+ (R04741, EC 1.1.1.211, 1.1.1.35). Catalysed by enoyl-CoA hydratase/3-hydroxyacyl-CoA dehydrogenase: 21384821, 21386066, 21386067, 21390618.
12. 3-Oxododecanoyl-CoA <=> Decanoyl-CoA + Acetyl-CoA. Decanoyl-CoA + Acetyl-CoA <=> CoA + 3-Oxododecanoyl-CoA (R04742, EC 2.3.1.16). Catalysed by acetyl-CoA acyltransferase 1: 21398290, 21400904.
13. Decanoyl-CoA => trans-Dec-2-enoyl-CoA. Decanoyl-CoA + FAD <=> trans-Dec-2-enoyl-CoA + FADH2 (R04754, EC 1.3.3.6, 1.3.8.7). Catalysed by acyl-CoA oxidase: 21385736, 21399447, 21399633, 21406821, 21406822; acyl-CoA dehydrogenase: 21386817.
14. trans-Dec-2-enoyl-CoA <=> (S)-Hydroxydecanoyl-CoA. (S)-Hydroxydecanoyl-CoA <=> trans-Dec-2-enoyl-CoA + H2O (R04744, EC 4.2.1.17). Catalysed by enoyl-CoA hydratase: 21392597; enoyl-CoA hydratase/3-hydroxyacyl-CoA dehydrogenase: 21384821, 21386066, 21386067, 21390618.
15. (S)-Hydroxydecanoyl-CoA <=> 3-Oxodecanoyl-CoA. (S)-Hydroxydecanoyl-CoA + NAD+ <=> 3-Oxodecanoyl-CoA + NADH + H+ (R04743, EC 1.1.1.211, 1.1.1.35). Catalysed by enoyl-CoA hydratase/3-hydroxyacyl-CoA dehydrogenase: 21384821, 21386066, 21386067, 21390618.
16. 3-Oxodecanoyl-CoA <=> Octanoyl-CoA + Acetyl-CoA. Octanoyl-CoA + Acetyl-CoA <=> CoA + 3-Oxodecanoyl-CoA (R03778, EC 2.3.1.16). Catalysed by acetyl-CoA acyltransferase 1: 21398290, 21400904.
17. Octanoyl-CoA => trans-Oct-2-enoyl-CoA. Octanoyl-CoA + FAD <=> trans-Oct-2-enoyl-CoA + FADH2 (R03777, EC 1.3.3.6, 1.3.8.7). Catalysed by acyl-CoA oxidase: 21385736, 21399447, 21399633, 21406821, 21406822; acyl-CoA dehydrogenase: 21386817.
18. trans-Oct-2-enoyl-CoA <=> (S)-3-Hydroxyoctanoyl-CoA. (S)-3-Hydroxyoctanoyl-CoA <=> trans-Oct-2-enoyl-CoA + H2O (R04746, EC 4.2.1.17). Catalysed by enoyl-CoA hydratase: 21392597; enoyl-CoA hydratase/3-hydroxyacyl-CoA dehydrogenase: 21384821, 21386066, 21386067, 21390618.
19. (S)-3-Hydroxyoctanoyl-CoA <=> 3-Oxooctanoyl-CoA. (S)-3-Hydroxyoctanoyl-CoA + NAD+ <=> 3-Oxooctanoyl-CoA + NADH + H+ (R04745, EC 1.1.1.211, 1.1.1.35). Catalysed by enoyl-CoA hydratase/3-hydroxyacyl-CoA dehydrogenase: 21384821, 21386066, 21386067, 21390618.
20. 3-Oxooctanoyl-CoA <=> Hexanoyl-CoA + Acetyl-CoA. Hexanoyl-CoA + Acetyl-CoA <=> CoA + 3-Oxooctanoyl-CoA (R04747, EC 2.3.1.16). Catalysed by acetyl-CoA acyltransferase 1: 21398290, 21400904.
21. Hexanoyl-CoA => trans-Hex-2-enoyl-CoA. Hexanoyl-CoA + FAD <=> trans-Hex-2-enoyl-CoA + FADH2 (R04751, EC 1.3.3.6, 1.3.8.7). Catalysed by acyl-CoA oxidase: 21385736, 21399447, 21399633, 21406821, 21406822; acyl-CoA dehydrogenase: 21386817.
22. trans-Hex-2-enoyl-CoA <=> (S)-Hydroxyhexanoyl-CoA. (S)-Hydroxyhexanoyl-CoA <=> trans-Hex-2-enoyl-CoA + H2O (R04749, EC 4.2.1.17). Catalysed by enoyl-CoA hydratase: 21392597; enoyl-CoA hydratase/3-hydroxyacyl-CoA dehydrogenase: 21384821, 21386066, 21386067, 21390618.
23. (S)-Hydroxyhexanoyl-CoA <=> 3-Oxohexanoyl-CoA. (S)-Hydroxyhexanoyl-CoA + NAD+ <=> 3-Oxohexanoyl-CoA + NADH + H+ (R04748, EC 1.1.1.211, 1.1.1.35). Catalysed by enoyl-CoA hydratase/3-hydroxyacyl-CoA dehydrogenase: 21384821, 21386066, 21386067, 21390618.
24. 3-Oxohexanoyl-CoA <=> Butanoyl-CoA + Acetyl-CoA. Acetyl-CoA + Butanoyl-CoA <=> CoA + 3-Oxohexanoyl-CoA (R01177, EC 2.3.1.16, 2.3.1.9). Catalysed by acetyl-CoA C-acetyltransferase: 21384790, 21388356, 21393913; acetyl-CoA acyltransferase 1: 21398290, 21400904.
25. Butanoyl-CoA <=> Crotonoyl-CoA. Butanoyl-CoA + FAD <=> FADH2 + Crotonoyl-CoA (R01175, EC 1.3.3.6, 1.3.8.7). Catalysed by acyl-CoA oxidase: 21385736, 21399447, 21399633, 21406821, 21406822; acyl-CoA dehydrogenase: 21386817.
26. Crotonoyl-CoA <=> (S)-3-Hydroxybutanoyl-CoA. (S)-3-Hydroxybutanoyl-CoA <=> Crotonoyl-CoA + H2O (R03026, EC 4.2.1.17). Catalysed by enoyl-CoA hydratase: 21392597; enoyl-CoA hydratase/3-hydroxyacyl-CoA dehydrogenase: 21384821, 21386066, 21386067, 21390618.
27. (S)-3-Hydroxybutanoyl-CoA <=> Acetoacetyl-CoA. (S)-3-Hydroxybutanoyl-CoA + NAD+ <=> Acetoacetyl-CoA + NADH + H+ (R01975, EC 1.1.1.35). Catalysed by enoyl-CoA hydratase/3-hydroxyacyl-CoA dehydrogenase: 21384821, 21386066, 21386067, 21390618.
28. Acetoacetyl-CoA <=> Acetyl-CoA. 2 Acetyl-CoA <=> CoA + Acetoacetyl-CoA (R00238, EC 2.3.1.16, 2.3.1.9). Catalysed by acetyl-CoA C-acetyltransferase: 21384790, 21388356, 21393913; acetyl-CoA acyltransferase 1: 21398290, 21400904.

Reaction sequence 3 (genes listed for only part of it)
1. Acetyl-CoA => Malonyl-CoA. ATP + Acetyl-CoA + HCO3- <=> ADP + Orthophosphate + Malonyl-CoA (R00742, EC 6.4.1.2). Catalysed by acetyl-CoA carboxylase, biotin carboxylase subunit: 21391592; acetyl-CoA carboxylase carboxyl transferase subunit alpha: 21400324, 21406373; acetyl-CoA carboxylase carboxyl transferase subunit beta: accD (24286635); acetyl-CoA carboxylase biotin carboxyl carrier protein: 21403877; acetyl-CoA carboxylase / biotin carboxylase 1: 21404392.
2. Malonyl-CoA => Malonyl-[acyl-carrier protein]. Malonyl-CoA + Acyl-carrier protein <=> CoA + Malonyl-[acyl-carrier protein] (R01626, EC 2.3.1.39). Catalysed by [acyl-carrier-protein] S-malonyltransferase: 21394423.
3. From the substrate of step 1: Acetyl-CoA => Acetyl-[acyl-carrier protein]. Reaction R01624.
4. Acetyl-[acyl-carrier protein] + Malonyl-[acyl-carrier protein] => Acetoacetyl-[acp]. Reaction R04355 (112090694, 21386680, 21387556, 21387597, 21388524, 21404549), as in step 1 of reaction sequence 1.
- Alternative to steps 3-4: Acetyl-CoA + Malonyl-[acyl-carrier protein] => Acetoacetyl-[acp]. Acetyl-CoA + Malonyl-[acyl-carrier protein] <=> Acetoacetyl-[acp] + CoA + CO2 (R10707, EC 2.3.1.180). Catalysed by 3-oxoacyl-[acyl-carrier-protein] synthase III: 21401985.

Reaction sequence 4 (genes listed for only part of it)
1. (6Z,9Z,12Z,15Z,18Z,21Z)-Tetracosahexaenoyl-CoA => (2E,6Z,9Z,12Z,15Z,18Z,21Z)-Tetracosaheptaenoyl-CoA. (6Z,9Z,12Z,15Z,18Z,21Z)-Tetracosahexaenoyl-CoA + Oxygen <=> (2E,6Z,9Z,12Z,15Z,18Z,21Z)-Tetracosaheptaenoyl-CoA + Hydrogen peroxide (R07934, EC 1.3.3.6). Catalysed by acyl-CoA oxidase: 21385736, 21399447, 21399633, 21406821, 21406822.
2. (2E,6Z,9Z,12Z,15Z,18Z,21Z)-Tetracosaheptaenoyl-CoA => (3R,6Z,9Z,12Z,15Z,18Z,21Z)-3-Hydroxytetracosahexaenoyl-CoA. Reaction R07935.
3. (3R,6Z,9Z,12Z,15Z,18Z,21Z)-3-Hydroxytetracosahexaenoyl-CoA => (6Z,9Z,12Z,15Z,18Z,21Z)-3-Oxotetracosahexaenoyl-CoA. Reaction R07936.
4. (6Z,9Z,12Z,15Z,18Z,21Z)-3-Oxotetracosahexaenoyl-CoA => (4Z,7Z,10Z,13Z,16Z,19Z)-Docosahexaenoyl-CoA. (4Z,7Z,10Z,13Z,16Z,19Z)-Docosahexaenoyl-CoA + Acetyl-CoA <=> CoA + (6Z,9Z,12Z,15Z,18Z,21Z)-3-Oxotetracosahexaenoyl-CoA (R07937, EC 2.3.1.16). Catalysed by acetyl-CoA acyltransferase 1: 21398290, 21400904.
5. New starting compound: (6Z,9Z,12Z,15Z,18Z)-Tetracosapentaenoyl-CoA => (2E,6Z,9Z,12Z,15Z,18Z)-Tetracosahexaenoyl-CoA. (6Z,9Z,12Z,15Z,18Z)-Tetracosapentaenoyl-CoA + Oxygen <=> (2E,6Z,9Z,12Z,15Z,18Z)-Tetracosahexaenoyl-CoA + Hydrogen peroxide (R07950, EC 1.3.3.6). Catalysed by acyl-CoA oxidase: 21385736, 21399447, 21399633, 21406821, 21406822.
6. (2E,6Z,9Z,12Z,15Z,18Z)-Tetracosahexaenoyl-CoA => (3R,6Z,9Z,12Z,15Z,18Z)-3-Hydroxytetracosapentaenoyl-CoA. Reaction R07951.
7. (3R,6Z,9Z,12Z,15Z,18Z)-3-Hydroxytetracosapentaenoyl-CoA => (6Z,9Z,12Z,15Z,18Z)-3-Oxotetracosapentaenoyl-CoA. Reaction R07952.
8. (6Z,9Z,12Z,15Z,18Z)-3-Oxotetracosapentaenoyl-CoA => (4Z,7Z,10Z,13Z,16Z)-Docosapentaenoyl-CoA. (4Z,7Z,10Z,13Z,16Z)-Docosapentaenoyl-CoA + Acetyl-CoA <=> CoA + (6Z,9Z,12Z,15Z,18Z)-3-Oxotetracosapentaenoyl-CoA (R07953, EC 2.3.1.16). Catalysed by acetyl-CoA acyltransferase 1: 21398290, 21400904.

Further reactions
- trans-Hex-2-enoyl-CoA => Hexanoyl-CoA. trans-Hex-2-enoyl-CoA + NADPH + H+ <=> Hexanoyl-CoA + NADP+ (R06985, EC 1.3.1.38). Catalysed by mitochondrial enoyl-[acyl-carrier protein] reductase / trans-2-enoyl-CoA reductase: 21394456.
- trans-Oct-2-enoyl-CoA => Octanoyl-CoA. Octanoyl-CoA + NADP+ <=> trans-Oct-2-enoyl-CoA + NADPH + H+ (R03776, EC 1.3.1.38). Catalysed by mitochondrial enoyl-[acyl-carrier protein] reductase / trans-2-enoyl-CoA reductase: 21394456.
- trans-Dec-2-enoyl-CoA => Decanoyl-CoA. Decanoyl-CoA + NADP+ <=> trans-Dec-2-enoyl-CoA + NADPH + H+ (R04753, EC 1.3.1.38). Catalysed by mitochondrial enoyl-[acyl-carrier protein] reductase / trans-2-enoyl-CoA reductase: 21394456.
- 2-trans-Dodecenoyl-CoA => Lauroyl-CoA. Lauroyl-CoA + NADP+ <=> 2-trans-Dodecenoyl-CoA + NADPH + H+ (R03856, EC 1.3.1.38). Catalysed by mitochondrial enoyl-[acyl-carrier protein] reductase / trans-2-enoyl-CoA reductase: 21394456.
- trans-Tetradec-2-enoyl-CoA => Tetradecanoyl-CoA. Tetradecanoyl-CoA + NADP+ <=> trans-Tetradec-2-enoyl-CoA + NADPH + H+ (R03989, EC 1.3.1.38). Catalysed by mitochondrial enoyl-[acyl-carrier protein] reductase / trans-2-enoyl-CoA reductase: 21394456.
- trans-Hexadec-2-enoyl-CoA => Palmitoyl-CoA. Palmitoyl-CoA + NADP+ <=> trans-Hexadec-2-enoyl-CoA + NADPH + H+ (R01278, EC 1.3.1.38). Catalysed by mitochondrial enoyl-[acyl-carrier protein] reductase / trans-2-enoyl-CoA reductase: 21394456.
- Hexadecanoic acid => Palmitoyl-CoA. ATP + Hexadecanoic acid + CoA <=> AMP + Palmitoyl-CoA + Diphosphate (R01280, EC 6.2.1.3). Catalysed by long-chain-fatty-acid---CoA ligase: 21385016, 21385130, 21387894, 21388349, 21395576, 21401731, 21409494, 21409611.
- Hexadecanoyl-[acp] => Hexadecanoic acid. Hexadecanoyl-[acp] + H2O <=> Acyl-carrier protein + Hexadecanoic acid (R01706, EC 3.1.2.14). Catalysed by fatty acyl-ACP thioesterase B: 112094260, 21393434, 21408286.
- Hexadecanoyl-[acp] => 3-Oxostearoyl-[acp]. Hexadecanoyl-[acp] + Malonyl-[acyl-carrier protein] <=> 3-Oxostearoyl-[acp] + Acyl-carrier protein + CO2 (R07762, EC 2.3.1.179). Catalysed by 3-oxoacyl-[acyl-carrier-protein] synthase II: 112090694, 21386680, 21387556, 21387597, 21388524, 21404549.
- 3-Oxostearoyl-[acp] => (3R)-3-Hydroxyoctadecanoyl-[acyl-carrier protein]. 3-Oxostearoyl-[acp] + NADPH + H+ <=> (3R)-3-Hydroxyoctadecanoyl-[acyl-carrier protein] + NADP+ (R07763, EC 1.1.1.100). Catalysed by 3-oxoacyl-[acyl-carrier protein] reductase: 112091016, 21386391, 21390154, 21390323.
- (3R)-3-Hydroxyoctadecanoyl-[acyl-carrier protein] => (2E)-Octadecenoyl-[acp]. (3R)-3-Hydroxyoctadecanoyl-[acyl-carrier protein] <=> (2E)-Octadecenoyl-[acp] + H2O (R07764, EC 2.3.1.-, 4.2.1.-). Catalysed by 3-hydroxyacyl-[acyl-carrier-protein] dehydratase: 21399647, 21406870.
- (2E)-Octadecenoyl-[acp] => Octadecanoyl-[acyl-carrier protein]. (2E)-Octadecenoyl-[acp] + NADH + H+ <=> Octadecanoyl-[acyl-carrier protein] + NAD+ (R07765, EC 1.3.1.9). Catalysed by enoyl-[acyl-carrier protein] reductase I: 21400995, 21401382.
- Links Octadecanoyl-[acyl-carrier protein] and Oleoyl-[acyl-carrier protein]. Octadecanoyl-[acyl-carrier protein] + 2 Reduced ferredoxin + Oxygen + 2 H+ <=> Oleoyl-[acyl-carrier protein] + 2 Oxidized ferredoxin + 2 H2O (R03370, EC 1.14.19.2). Catalysed by acyl-[acyl-carrier protein] desaturase: 112093503, 21387056, 21395026, 21403293, 21403296.
- Palmitoyl-CoA => Hexadecanoic acid. Palmitoyl-CoA + H2O <=> CoA + Hexadecanoic acid (R01274, EC 3.1.2.22). Catalysed by palmitoyl-protein thioesterase: 21404669, 21406806.
- 3-Oxostearoyl-CoA => 3-Hydroxyoctadecanoyl-CoA. 3-Oxostearoyl-CoA + NADPH + H+ <=> 3-Hydroxyoctadecanoyl-CoA + NADP+ (R07759, EC 1.1.1.330). Catalysed by 17beta-estradiol 17-dehydrogenase / very-long-chain 3-oxoacyl-CoA reductase: 21410235, 21410238, 21410239.
- 3-Hydroxyoctadecanoyl-CoA => (2E)-Octadecenoyl-CoA. 3-Hydroxyoctadecanoyl-CoA <=> (2E)-Octadecenoyl-CoA + H2O (R07760, EC 4.2.1.134). Catalysed by very-long-chain (3R)-3-hydroxyacyl-CoA dehydratase: 21391901, 21394128.
- (2E)-Octadecenoyl-CoA => Stearoyl-CoA. (2E)-Octadecenoyl-CoA + NADPH + H+ <=> Stearoyl-CoA + NADP+ (R07761, EC 1.3.1.93). Catalysed by very-long-chain enoyl-CoA reductase: 21394038.
- Links Oleoyl-CoA and Linoleoyl-CoA. Oleoyl-CoA + 2 Ferrocytochrome b5 + Oxygen + 2 H+ <=> Linoleoyl-CoA + 2 Ferricytochrome b5 + 2 H2O (R11043, EC 1.14.19.6). Catalysed by omega-6 fatty acid desaturase / acyl-lipid omega-6 desaturase (Delta-12 desaturase): 21386779, 21391283, 21401389.
- Malonate => Malonyl-CoA. ATP + Malonate + CoA <=> AMP + Diphosphate + Malonyl-CoA (R12300, EC 6.2.1.76, 6.2.1.-). Catalysed by malonyl-CoA/methylmalonyl-CoA synthetase: 21408887.

This pathway is Fatty acid metabolism - Morus notabilis.
KEGG pathway mnt01212
Class: Pathway map

Modules complete in this genome
- beta-Oxidation, acyl-CoA synthesis (M00086)
- Fatty acid elongation in endoplasmic reticulum (M00415)
- Fatty acid biosynthesis, initiation (M00082)
- Fatty acid biosynthesis, elongation (M00083)
- beta-Oxidation (M00087)
